One subsystem of filtered-Reactions.tbl (DriesClose/Validation-PaRMMoSaHN), a genome-scale metabolic model of an organism or community that the file does not name: 22 reactions and 8 genes.

1. (S)-malate hydro-lyase (fumarate-forming), EC 4.2.1.2
   L-Malate ⇌ H2O + Fumarate  (cytosol)
   Genes: HFBJIN_12180 or HFBJIN_16740 or HFBJIN_16900

2. fumarate reductase, EC 1.3.5.1
   Fumarate + Menaquinol 8 → Succinate + Menaquinone 8  (cytosol)
   Genes: HFBJIN_04425 or HFBJIN_04430

3. fumarate reductase complex (i.e. FRD, involved in anaerobic respiration, repressed in aerobic respiration), EC 1.3.5.1
   Succinate + Ubiquinone-8 → Fumarate + Ubiquinol-8  (cytosol)
   Genes: HFBJIN_04425 or HFBJIN_04430

4. fumarate reductase, EC 1.3.5.1
   Fumarate + 2-Demethylmenaquinol 8 → Succinate + 2-Demethylmenaquinone 8  (cytosol)
   Genes: HFBJIN_04425 or HFBJIN_04430

5. Succinic dehydrogenase, EC 1.3.5.1
   Succinate + Ubiquinone-6 → Fumarate + Ubiquinol-6  (cytosol)
   Genes: HFBJIN_04425 or HFBJIN_04430

6. succinate dehydrogenase (menaquinol 7:0 proton), EC 1.3.5.1
   Fumarate [cytosol] + mql7 [extracellular space] ⇌ Succinate [cytosol] + Menaquinone 7 [extracellular space]
   Genes: HFBJIN_04425 or HFBJIN_04430

7. succinate dehydrogenase (methylmenaquinol 7: 0proton), EC 1.3.5.1
   Fumarate [cytosol] + methymenaquinol 7 [extracellular space] → Succinate [cytosol] + methylmenaquinone 7 [extracellular space]
   Genes: HFBJIN_04425 or HFBJIN_04430

8. citrate hydroxymutase, EC 4.2.1.3, 4.2.1.4
   Citrate ⇌ Isocitrate  (cytosol)
   Genes: HFBJIN_00395 or HFBJIN_01265

9. Isocitrate:NADP+ oxidoreductase (decarboxylating), EC 1.1.1.42
   NADP + Isocitrate → CO2 + 2-Oxoglutarate + NADPH  (cytosol)
   Genes: HFBJIN_21360

10. 2-oxoglutarate synthase, EC 1.2.7.3, 1.2.7.9
   H+ + CO2 + Succinyl-CoA + 2 Reducedferredoxin ⇌ 2-Oxoglutarate + CoA + 2 Oxidizedferredoxin  (cytosol)

11. Isocitrate:NADP+ oxidoreductase (decarboxylating), EC 1.1.1.42
   NADP + Isocitrate ⇌ H+ + NADPH + Oxalosuccinate  (cytosol)
   Genes: HFBJIN_21360

12. oxalosuccinate carboxy-lyase (2-oxoglutarate-forming), EC 1.1.1.42
   H+ + Oxalosuccinate → CO2 + 2-Oxoglutarate  (cytosol)
   Genes: HFBJIN_21360

13. Isocitrate:NADP+ oxidoreductase, EC 1.1.1.42
   NADP + D-threo-Isocitric acid ⇌ H+ + NADPH + Oxalosuccinate  (cytosol)
   Genes: HFBJIN_21360

14. Isocitrate:NADP+ oxidoreductase, EC 1.1.1.42
   NADP + D-erythro-Isocitric acid ⇌ H+ + NADPH + Oxalosuccinate  (cytosol)
   Genes: HFBJIN_21360

15. isocitrate hydro-lyase (cis-aconitate-forming), EC 4.2.1.3, 4.2.1.4
   Isocitrate ⇌ H2O + cis-Aconitate  (cytosol)
   Genes: HFBJIN_00395 or HFBJIN_01265

16. citrate hydro-lyase (cis-aconitate-forming), EC 4.2.1.3, 4.2.1.4
   Citrate ⇌ H2O + cis-Aconitate  (cytosol)
   Genes: HFBJIN_00395 or HFBJIN_01265

17. isocitrate hydro-lyase (cis-aconitate-forming), EC 4.2.1.3, 4.2.1.4
   D-threo-Isocitric acid ⇌ H2O + cis-Aconitate  (cytosol)
   Genes: HFBJIN_00395 or HFBJIN_01265

18. isocitrate hydro-lyase (cis-aconitate-forming), EC 4.2.1.3, 4.2.1.4
   D-erythro-Isocitric acid ⇌ H2O + cis-Aconitate  (cytosol)
   Genes: HFBJIN_00395 or HFBJIN_01265

19. citrate hydroxymutase, EC 4.2.1.3, 4.2.1.4
   Citrate ⇌ D-threo-Isocitric acid  (cytosol)
   Genes: HFBJIN_00395 or HFBJIN_01265

20. Isocitrate:NADP+ oxidoreductase (decarboxylating), EC 1.1.1.42
   NADP + D-threo-Isocitric acid → CO2 + 2-Oxoglutarate + NADPH  (cytosol)
   Genes: HFBJIN_21360

21. citrate hydroxymutase, EC 4.2.1.3, 4.2.1.4
   Citrate ⇌ D-erythro-Isocitric acid  (cytosol)
   Genes: HFBJIN_00395 or HFBJIN_01265

22. Isocitrate:NADP+ oxidoreductase (decarboxylating), EC 1.1.1.42
   NADP + D-erythro-Isocitric acid → CO2 + 2-Oxoglutarate + NADPH  (cytosol)
   Genes: HFBJIN_21360

Subsystem: TCA cycle V (2-oxoglutarate synthase)